AGORA2 Acinetobacter baumannii OIFC0162: NAD metabolism
Organism: Acinetobacter baumannii OIFC0162
19 reactions and 19 genes.

- L-aspartate + H2O + O2 → Hydrogen peroxide + Ammonium + Oxaloacetate in the cytosol. L-aspartate oxidase (EC 1.4.3.16), encoded by ACIN5162_RS05275.
- L-aspartate + Fumarate → H+ + Iminoaspartate + Succinate in the cytosol. L-aspartate oxidase (EC 1.4.3.16), no gene assigned.
- Dihydroxyacetone phosphate + Iminoaspartate → 2 H2O + phosphate + quinolinate(2-) in the cytosol. quinolinate synthase (EC 4.1.99.-), encoded by 903907.3.1416.peg.
- 2 H+ + 5-Phospho-alpha-D-ribose 1-diphosphate + quinolinate(2-) → CO2 + Nicotinate D-ribonucleotide + Diphosphate in the cytosol. Nicotinate-Nucleotide Diphosphorylase (Carboxylating) (EC 2.4.2.19), encoded by 903907.3.1239.peg.
- ATP + H+ + Nicotinate D-ribonucleotide → Deamino-NAD+ + Diphosphate in the cytosol. Nicotinate-Nucleotide Adenylyltransferase (EC 2.7.7.1, 2.7.7.18), encoded by 903907.3.76_6.peg.
- ATP + Deamino-NAD+ + Ammonium → AMP + H+ + NAD+ + Diphosphate in the cytosol. NAD synthase (nh3) (EC 6.3.1.5, 6.3.5.1), encoded by 903907.3.1277.peg.
- ATP + Deamino-NAD+ + L-glutamine + H2O → AMP + L-glutamate + H+ + NAD+ + Diphosphate in the cytosol. NAD Synthase (Glutamine-Hydrolysing) (EC 6.3.5.1), encoded by ACIN5162_RS11135.
- 5,6-Dimethylbenzimidazole + Nicotinate D-ribonucleotide → N1-(5-Phospho-alpha-D-ribosyl)-5,6-dimethylbenzimidazole + H+ + Nicotinate in the cytosol. Nicotinate-nucleotide dimethylbenzimidazole phosphoribosyltransferase (EC 2.4.2.21), encoded by ACIN5162_RS21685.
- H+ + Nicotinate + 5-Phospho-alpha-D-ribose 1-diphosphate → Nicotinate D-ribonucleotide + Diphosphate in the cytosol. NAPRTase (EC 2.4.2.11), encoded by ACIN5162_RS09400.
- H2O + Nicotinate D-ribonucleotide → Nicotinate D-ribonucleoside + phosphate in the cytosol. Nicotinate D-Ribonucleotide Phosphohydrolase (EC 3.1.3.-, 3.1.3.5), encoded by ACIN5162_RS22195.
- H+ + Nicotinate + alpha-D-Ribose 1-phosphate ⇌ Nicotinate D-ribonucleoside + phosphate in the cytosol. nucleotide phosphatase (EC 2.4.2.1), encoded by ACIN5162_RS09555.
- L-aspartate + O2 → Hydrogen peroxide + H+ + Iminoaspartate in the cytosol. L-aspartate oxidase (EC 1.4.3.16), encoded by 903907.3.96.peg.
- ATP + NAD+ → ADP + H+ + NADP+ in the cytosol. NAD Kinase (EC 2.7.1.23), encoded by ACIN5162_RS16560.
- dTTP + NAD+ → dTDP + H+ + NADP+ in the cytosol. NAD kinase (dTTP) (EC 2.7.1.23), encoded by ACIN5162_RS16560.
- phosphate + N-Ribosylnicotinamide ⇌ H+ + Nicotinamide + alpha-D-Ribose 1-phosphate in the cytosol. Purine-Nucleoside Phosphorylase (EC 2.4.2.-, 2.4.2.1), encoded by ACIN5162_RS09555.
- H+ + Nicotinamide + 5-Phospho-alpha-D-ribose 1-diphosphate → NMN + Diphosphate in the cytosol. Nicotinamide Ribotide (NMN) Synthetase (EC 2.4.2.12), encoded by ACIN5162_RS07935.
- ATP + H+ + NMN → NAD+ + Diphosphate in the cytosol. nicotinamide-nucleotide adenylyltransferase (EC 2.7.7.1, 2.7.7.18), encoded by ACIN5162_RS05180.
- H2O + Nicotinamide → Nicotinate + Ammonium in the cytosol. nicotinamidase (EC 3.5.1.19), encoded by ACIN5162_RS09570.
- NAD+ + NADPH ⇌ NADH + NADP+ in the cytosol. NAD(P) transhydrogenase (B-specific) (EC 1.6.1.1), encoded by ACIN5162_RS16785 or (ACIN5162_RS17390 or ACIN5162_RS17385) or ACIN5162_RS17380.

Genes: ACIN5162_RS05275, 903907.3.96.peg, ACIN5162_RS16560, 903907.3.1277.peg, ACIN5162_RS11135, ACIN5162_RS09400, ACIN5162_RS05180, ACIN5162_RS07935, ACIN5162_RS09570, 903907.3.76_6.peg, ACIN5162_RS21685, 903907.3.1239.peg, ACIN5162_RS09555, ACIN5162_RS22195, 903907.3.1416.peg, ACIN5162_RS16785, ACIN5162_RS17390, ACIN5162_RS17385, ACIN5162_RS17380